KBase model GCF_001280225.1: Glycerophospholipid metabolism
Organism: Buchnera aphidicola (Aphis glycines)
6 reactions.
The model file names no subsystems; reactions are grouped by the subsystem or pathway that their identifiers have in BiGG, VMH, KEGG or MetaCyc, so a group may be only a fragment of its pathway.

1. sn-Glycerol-3-phosphate:NADP+ 2-oxidoreductase, EC 1.1.1.94
   NADPH + H+ + Glycerone-phosphate -> NADP + Glycerol-3-phosphate  (cytosol)

2. sn-Glycero-3-phosphoethanolamine glycerophosphohydrolase, EC 3.1.4.2, 3.1.4.46
   H+ + Glycerol-3-phosphate + Aminoethanol -> H2O + Glycerophosphoethanolamine  (cytosol)

3. Lysophospholipase L1 (2-acylglycerophosphoethanolamine, n-C18:1) (periplasm), EC 3.1.1.5
   H+ + Glycerophosphoethanolamine + octadecenoate -> H2O + L-2-Lysophosphatidylethanolamine  (cytosol)

4. Phospholipase A2 (phosphatidylethanolamine, n-C18:0) (periplasm), EC 3.1.1.4
   3 H+ + ocdca + L-2-Lysophosphatidylethanolamine -> H2O + phosphatidylethanolamine dioctadecanoyl  (cytosol)

5. cardiolipin synthase (periplasmic, n-C18:0)
   Glycerol + cardiolipin tetraoctadecanoyl -> 2 Phosphatidylglycerol dioctadecanoyl  (cytosol)

6. cardiolipin hydrolase (periplasm, n-C18:0)
   1,2-dioctadecanoyl-sn-glycerol 3-phosphate + Phosphatidylglycerol dioctadecanoyl -> H2O + cardiolipin tetraoctadecanoyl  (cytosol)